A KEGG organism pathway
Organism: Agrobacterium sp. RAC06 (Prokaryotes > Bacteria > Alphaproteobacteria > Agrobacterium)
The steps and any description are KEGG's general ones. This genome's genes are matched to them by orthology.

## Reactions
* Feruloyl-CoA => 4-Hydroxy-3-methoxyphenyl-beta-hydroxypropanoyl-CoA. Feruloyl-CoA + H2O <=> 4-Hydroxy-3-methoxyphenyl-beta-hydroxypropanoyl-CoA (R05772, EC 4.1.2.61). Catalysed by feruloyl-CoA hydratase/lyase: BSY240_2184.
* 4-Hydroxy-3-methoxyphenyl-beta-hydroxypropanoyl-CoA <=> 4-Hydroxy-3-methoxy-benzaldehyde + Acetyl-CoA (R05773, EC 4.1.2.61). Catalysed by feruloyl-CoA hydratase/lyase: BSY240_2184.

The pathway described above: Biosynthesis of various alkaloids - Agrobacterium sp. RAC06
KEGG pathway agc00996
Class: Metabolism > Biosynthesis of other secondary metabolites
